AGORA2 Corynebacterium pseudodiphtheriticum DSM 44287: Alanine and aspartate metabolism
Organism: Corynebacterium pseudodiphtheriticum DSM 44287
8 reactions and 7 genes.

- L-alanine + H2O + NAD+ <=> H+ + NADH + Ammonium + Pyruvate in the cytosol. Alanine dehydrogenase (EC 1.4.1.1), encoded by O146_RS0106895.
- L-alanine <=> D-alanine in the cytosol. Alanine Racemase (EC 5.1.1.1), encoded by O146_RS0102140.
- 2 D-alanine + ATP => ADP + D-Alanyl-D-alanine + H+ + phosphate in the cytosol. D-alanine--D-alanine ligase (EC 6.3.2.4), no gene assigned.
- D-alanine + FAD + H2O => FADH2 + Ammonium + Pyruvate in the cytosol. D-Amino acid dehydrogenase (EC 1.4.99.1), encoded by O146_RS0106990.
- L-asparagine + H2O => L-aspartate + Ammonium in the cytosol. L-Asparagine Amidohydrolase / Cyanoamino Acid Metabolism / Nitrogen Metabolism Ec:3.5.1.1 Ec:3.5.1.38, encoded by O146_RS0109225.
- L-aspartate + ATP + L-citrulline => AMP + N(omega)-(L-Arginino)succinate + H+ + Diphosphate in the cytosol. Argininosuccinate Synthase (EC 6.3.4.5), encoded by O146_RS0104925.
- N(omega)-(L-Arginino)succinate <=> L-arginine + Fumarate in the cytosol. Argininosuccinate Lyase (EC 4.3.2.1), encoded by O146_RS0104930.
- L-aspartate => Fumarate + Ammonium in the cytosol. L-aspartase (EC 4.3.1.1), encoded by O146_RS0100280.

Genes: O146_RS0106895, O146_RS0102140, O146_RS0104930, O146_RS0104925, O146_RS0100280, O146_RS0106990, O146_RS0109225